A KEGG organism pathway
Organism: Brucella melitensis bv. 3 Ether (Prokaryotes > Bacteria > Alphaproteobacteria > Brucella)
Derived from the reference map by orthology, which does not show that the pathway is active here.

Genes
- DK62_2064: linear amide C-N hydrolase, choloylglycine hydrolase family protein [K01442; EC 3.5.1.24]
- DK62_1927: short chain dehydrogenase family protein [K00076; EC 1.1.1.159]
- hdhA (DK62_1928): 7-alpha-hydroxysteroid dehydrogenase [K00076; EC 1.1.1.159]

The pathway described above: Secondary bile acid biosynthesis - Brucella melitensis bv. 3 Ether
KEGG pathway bmee00121
Class: Metabolism > Lipid metabolism

The secondary bile acids are derived from the primary bile acids by the enzymatic action of intestinal bacteria through the process of deconjugation and dehydroxylation. The secondary bile acids in humans include deoxycholic acid and lithocholic acid, formed from the 7alpha-dehydroxylation of cholic acid and chenodeoxycholic acid, respectively.
